Ascorbate and aldarate metabolism - Salmonella enterica subsp. enterica serovar Enteritidis EC20090332
KEGG pathway senv00053
Organism: Salmonella enterica subsp. enterica serovar Enteritidis EC20090332 (Prokaryotes > Bacteria > Enterobacteria > Salmonella)
Derived from the reference map by orthology, which does not show that the pathway is active here.
Class: Metabolism > Carbohydrate metabolism

Ascorbate degradation, ascorbate => D-xylulose-5P (module M00550, complete in this genome):
1. Ascorbate => L-Ascorbate 6-phosphate. Protein N(pi)-phospho-L-histidine + Ascorbate <=> Protein histidine + L-Ascorbate 6-phosphate (R07671, EC 2.7.1.194). Catalysed by ascorbate PTS system EIIA or EIIAB component: AU39_11770, AU39_21485; ascorbate PTS system EIIB component: AU39_04300, AU39_11765, AU39_21480; ascorbate PTS system EIIC component: AU39_04295, AU39_11760, AU39_21475.
2. L-Ascorbate 6-phosphate => 3-Dehydro-L-gulonate 6-phosphate. L-Ascorbate 6-phosphate + H2O <=> 3-Dehydro-L-gulonate 6-phosphate (R07677, EC 3.1.1.-). Catalysed by L-ascorbate 6-phosphate lactonase: AU39_21470.
3. 3-Dehydro-L-gulonate 6-phosphate => L-Xylulose 5-phosphate. 3-Dehydro-L-gulonate 6-phosphate + H+ <=> L-Xylulose 5-phosphate + CO2 (R07125, EC 4.1.1.85). Catalysed by 3-dehydro-L-gulonate-6-phosphate decarboxylase: sgbH (AU39_18060), ulaD (AU39_21490).
4. L-Xylulose 5-phosphate => L-Ribulose 5-phosphate. L-Ribulose 5-phosphate <=> L-Xylulose 5-phosphate (R03244, EC 5.1.3.22). Catalysed by L-ribulose-5-phosphate 3-epimerase: AU39_18065, AU39_21495.
5. L-Ribulose 5-phosphate <=> D-Xylulose 5-phosphate (R05850, EC 5.1.3.4). Catalysed by L-ribulose-5-phosphate 4-epimerase: araD (AU39_00500), araD (AU39_18070), araD (AU39_21500).

Further reactions:
  UDP-glucose => UDP-glucuronate. UDP-glucose + H2O + 2 NAD+ <=> UDP-glucuronate + 2 NADH + 2 H+ (R00286, EC 1.1.1.22). Catalysed by UDPglucose 6-dehydrogenase: AU39_10500.
  D-Glucarate <=> 5-Dehydro-4-deoxy-D-glucarate. D-Glucarate <=> 5-Dehydro-4-deoxy-D-glucarate + H2O (R02752, EC 4.2.1.40). Catalysed by glucarate dehydratase: gudD (AU39_14255).
  5-Dehydro-4-deoxy-D-glucarate <=> 2-Hydroxy-3-oxopropanoate + Pyruvate. 5-Dehydro-4-deoxy-D-glucarate <=> Pyruvate + 2-Hydroxy-3-oxopropanoate (R02754, EC 4.1.2.20). Catalysed by 2-dehydro-3-deoxyglucarate aldolase: AU39_15925.
  2-Hydroxy-3-oxopropanoate + Pyruvate <=> 2-Dehydro-3-deoxy-D-glucarate (R03277, EC 4.1.2.20). Catalysed by 2-dehydro-3-deoxyglucarate aldolase: AU39_15925.
  D-Glucarate <=> 2-Dehydro-3-deoxy-D-glucarate. D-Glucarate <=> 2-Dehydro-3-deoxy-D-glucarate + H2O (R08056, EC 4.2.1.40). Catalysed by glucarate dehydratase: gudD.
  3-Dehydro-L-gulonate <=> (4R,5S)-4,5,6-Trihydroxy-2,3-dioxohexanoate. 3-Dehydro-L-gulonate + NAD+ <=> (4R,5S)-4,5,6-Trihydroxy-2,3-dioxohexanoate + NADH + H+ (R02637, EC 1.1.1.130). Catalysed by 3-dehydro-L-gulonate 2-dehydrogenase: AU39_18025.
  3-Dehydro-L-gulonate <=> (4R,5S)-4,5,6-Trihydroxy-2,3-dioxohexanoate. 3-Dehydro-L-gulonate + NADP+ <=> (4R,5S)-4,5,6-Trihydroxy-2,3-dioxohexanoate + NADPH + H+ (R02639, EC 1.1.1.130). Catalysed by 3-dehydro-L-gulonate 2-dehydrogenase: AU39_18025.
  D-Galactarate <=> 5-Dehydro-4-deoxy-D-glucarate. D-Galactarate <=> 5-Dehydro-4-deoxy-D-glucarate + H2O (R05608, EC 4.2.1.42). Catalysed by galactarate dehydratase: garD (AU39_15930); L-talarate/galactarate dehydratase: AU39_18170.
  3-Dehydro-L-gulonate => 3-Dehydro-L-gulonate 6-phosphate. 3-Dehydro-L-gulonate + ATP <=> 3-Dehydro-L-gulonate 6-phosphate + ADP (R07127, EC 2.7.1.53). Catalysed by L-xylulokinase: AU39_18055.

Modules complete in this genome:
  Ascorbate degradation, ascorbate => D-xylulose-5P (M00550)
